Others in Acinetobacter baumannii AB 2007 16 25 01 7
Subsystem of AGORA2 Acinetobacter baumannii AB 2007 16 25 01 7, a genome-scale metabolic model of Acinetobacter baumannii AB 2007 16 25 01 7, version 2.01. It holds 4 reactions and 8 genes.

- Malonate + H+ → Acetate + CO2 in the cytosol. Malonate decarboxylase (EC 4.1.1.89), encoded by B749_RS0112905 and unknown gene and B749_RS0112895 and unknown gene and B749_RS0112885 and B749_RS0112890 and unknown gene. MetaNetX MNXR8903.
- NADP+ + Protein dithiol ⇌ H+ + NADPH + Protein disulfide in the cytosol. NADPH protein-disulfide oxidoreductase, encoded by B749_RS0111175. MetaNetX MNXR7442.
- Ubiquinone-8 + Tricarballylate → cis-Aconitate + Ubiquinol-8 in the cytosol. Tricarballylate oxidase, encoded by B749_RS0110205 and B749_RS0110210. MetaNetX MNXR80843.
- H2O + Peptide-L-methionine + Oxidized thioredoxin ⇌ Peptide-L-methionine (R)-S-oxide + Reduced thioredoxin in the cytosol. Peptide-methionine thioredoxin-disulfide S-oxidoreductase, encoded by B749_RS0113975. MetaNetX MNXR85179.

Genes: B749_RS0112905, B749_RS0112895, B749_RS0112885, B749_RS0112890, B749_RS0111175, B749_RS0110205, B749_RS0110210, B749_RS0113975